Nucleotide interconversion in Pseudomonas stutzeri RCH2
Subsystem of AGORA2 Pseudomonas stutzeri RCH2, a genome-scale metabolic model of Pseudomonas stutzeri RCH2, version 2.01. It holds 54 reactions and 35 genes.
Reactions are grouped by the subsystem they have in other AGORA2 strains.

- AMP + ATP ⇌ 2 ADP in the cytoplasm. Adenylate Kinase (EC 2.7.4.3), encoded by 644801.3.1516_17.peg. Rhea 12976; KEGG R00127; MetaNetX MNXR95450.
- AMP + triphosphate(5-) ⇌ ADP + Diphosphate in the cytoplasm. adenylate kinase (Inorganic triphosphate) (EC 2.7.4.3), encoded by PSEST_RS07605. MetaNetX MNXR480.
- AMP + GTP ⇌ ADP + GDP in the cytoplasm. Adentylate Kinase (GTP) (EC 2.7.4.10, 2.7.4.4), encoded by 644801.3.1516_17.peg. MetaNetX MNXR95452.
- ATP → 3,5-cyclic AMP(1-) + Diphosphate in the cytoplasm. Adenylate Cyclase (EC 4.6.1.1), encoded by PSEST_RS03425 or PSEST_RS18270 or PSEST_RS06475 or PSEST_RS09155 or PSEST_RS19495 or PSEST_RS09155 or PSEST_RS19495 or PSEST_RS03425 or PSEST_RS06475 or PSEST_RS18270. Rhea 15392; KEGG R00089; MetaNetX MNXR95444.
- Adenosine + ATP → ADP + AMP + H+ in the cytoplasm. Adenosine Kinase (EC 2.7.1.20, 2.7.1.74), no gene assigned. Rhea 20827; KEGG R00185; MetaNetX MNXR95456.
- ADPribose + H2O → AMP + 2 H+ + alpha-D-Ribose 5-phosphate in the cytoplasm. ADPribose Diphosphatase (EC 3.6.1.13), encoded by PSEST_RS02350. MetaNetX MNXR95480.
- L-aspartate + GTP + IMP → N6-(1,2-Dicarboxyethyl)-AMP + GDP + 2 H+ + phosphate in the cytoplasm. Adenylosuccinate Synthase (EC 6.3.4.4), encoded by 644801.3.674.peg. Rhea 15756; KEGG R01135; MetaNetX MNXR95495.
- AMP + H2O → Adenine + alpha-D-Ribose 5-phosphate in the cytoplasm. AMP nucleosidase (EC 3.2.2.4), encoded by PSEST_RS02665. MetaNetX MNXR68363.
- P(1),P(4)-bis(5-adenosyl) tetraphosphate(4-) + H2O → 2 ADP + 2 H+ in the cytoplasm. Ap4A hydrolase (EC 3.6.1.41), encoded by PSEST_RS17835. MetaNetX MNXR734.
- H2O + adenosine 3,5-bismonophosphate(4-) → AMP + phosphate in the cytoplasm. 3, 5-Bisphosphate Nucleotidase (EC 3.1.3.7, 3.1.3.97), encoded by PSEST_RS19275. Rhea 10043; KEGG R00188; MetaNetX MNXR96321.
- ATP + CMP ⇌ ADP + CDP in the cytoplasm. Cytidylate Kinase (CMP) (EC 2.7.4.14, 2.7.4.25), encoded by PSEST_RS09690. Rhea 11603; KEGG R00512; MetaNetX MNXR97047.
- AMP + CTP ⇌ ADP + CDP in the cytoplasm. adenylate kinase (CTP), encoded by 644801.3.1516_17.peg.
- ATP + CDP ⇌ ADP + CTP in the cytoplasm. Nucleoside-Diphosphate Kinase (ATP:CDP) (EC 2.7.4.6), encoded by PSEST_RS06135. Rhea 25240; KEGG R00570; MetaNetX MNXR101936.
- CTP + H2O + H+ → Ammonium + UTP in the cytoplasm. dCTP deaminase (EC 3.5.4.13), encoded by PSEST_RS14815. MetaNetX MNXR82167.
- ATP + Ammonium + UTP → ADP + CTP + 2 H+ + phosphate in the cytoplasm. CTP Synthase (NH3) (EC 6.3.4.2), encoded by PSEST_RS13740. Rhea 16600; KEGG R00571; MetaNetX MNXR96944.
- CTP + Reduced thioredoxin → dCTP + H2O + Oxidized thioredoxin in the cytoplasm. ribonucleoside-triphosphate reductase (CTP) (EC 1.17.4.2), encoded by PSEST_RS04115. KEGG R02022; MetaNetX MNXR104076.
- AMP + dCTP ⇌ ADP + dCDP in the cytoplasm. adenylate kinase (dCTP), encoded by 644801.3.1516_17.peg.
- ATP + dCMP ⇌ ADP + dCDP in the cytoplasm. Cytidylate Kinase (dCMP) (EC 2.7.4.13, 2.7.4.14, 2.7.4.25), encoded by PSEST_RS09690. Rhea 25097; KEGG R01665; MetaNetX MNXR97053.
- ATP + dCDP ⇌ ADP + dCTP in the cytoplasm. Nucleoside-Diphosphate Kinase (ATP:dCDP) (EC 2.7.4.6), encoded by PSEST_RS06135. Rhea 27681; KEGG R02326; MetaNetX MNXR101939.
- dCTP + H2O + H+ → dUTP + Ammonium in the cytoplasm. dCTP deaminase (EC 3.5.4.13), encoded by PSEST_RS14815. Rhea 22683; KEGG R02325; MetaNetX MNXR97201.
- AMP + dUTP ⇌ ADP + dUDP in the cytoplasm. adenylate kinase (dUTP), encoded by 644801.3.1516_17.peg.
- ATP + dUDP ⇌ ADP + dUTP in the cytoplasm. Nucleoside-Diphosphate Kinase (ATP:dUDP) (EC 2.7.4.6), encoded by PSEST_RS06135. Rhea 28585; KEGG R02331; MetaNetX MNXR101938.
- ATP + UDP ⇌ ADP + UTP in the cytoplasm. Nucleoside-Diphosphate Kinase (ATP:UDP) (EC 2.7.4.6), encoded by 644801.3.1221_16.peg. Rhea 25101; KEGG R00156; MetaNetX MNXR101935.
- Reduced thioredoxin + UTP → dUTP + H2O + Oxidized thioredoxin in the cytoplasm. ribonucleoside-triphosphate reductase (UTP) (EC 1.17.4.2), encoded by PSEST_RS04115. KEGG R02023; MetaNetX MNXR104079.
- AMP + UTP ⇌ ADP + UDP in the cytoplasm. Uridine triphosphate:AMP phosphotransferase (EC 2.7.4.10), encoded by 644801.3.1516_17.peg. MetaNetX MNXR73615.
- CDP + Reduced thioredoxin → dCDP + H2O + Oxidized thioredoxin in the cytoplasm. Ribonucleoside-Diphosphate Reductase (CDP) (EC 1.17.4.1), encoded by PSEST_RS13325 or PSEST_RS13320. KEGG R02024; MetaNetX MNXR104064.
- 2-deoxyadenosine + H2O + H+ → Deoxyinosine + Ammonium in the cytoplasm. Deoxyadenosine Deaminase (EC 3.5.4.4), encoded by PSEST_RS03635. Rhea 28193; KEGG R02556; MetaNetX MNXR97076.
- ATP + dGMP ⇌ ADP + dGDP in the cytoplasm. Deoxyguanylate Kinase (dGMP:ATP) (EC 2.7.4.12, 2.7.4.13, 2.7.4.8), encoded by PSEST_RS18555 or PSEST_RS00445. Rhea 12700; KEGG R02090; MetaNetX MNXR97320.
- AMP + dGTP ⇌ ADP + dGDP in the cytoplasm. adenylate kinase (dGTP), encoded by 644801.3.1516_17.peg.
- ATP + dGDP ⇌ ADP + dGTP in the cytoplasm. Nucleoside-Diphosphate Kinase (ATP:dGDP) (EC 2.7.4.6), encoded by PSEST_RS06135. Rhea 27693; KEGG R01857; MetaNetX MNXR96118.
- H2O + Hypoxanthine + NAD+ → H+ + NADH + Xanthine in the cytoplasm. hypoxanthine dehydrogenase (EC 1.17.1.4), encoded by PSEST_RS16730 or PSEST_RS05900 or PSEST_RS05905 or PSEST_RS05905. Rhea 24673; KEGG R01768; MetaNetX MNXR100747.
- H2O + IMP + NAD+ → H+ + NADH + Xanthosine 5-phosphate in the cytoplasm. IMP Dehydrogenase (EC 1.1.1.205), encoded by 644801.3.1251_19.peg. Rhea 11711; KEGG R01130; MetaNetX MNXR100830.
- ATP + L-glutamine + H2O + Xanthosine 5-phosphate → AMP + L-glutamate + GMP + 2 H+ + Diphosphate in the cytoplasm. GMP Synthase (EC 6.3.5.2), encoded by 644801.3.1250_17.peg. Rhea 11683; KEGG R01231; MetaNetX MNXR100384.
- ATP + GMP ⇌ ADP + GDP in the cytoplasm. Guanylate Kinase (GMP:ATP) (EC 2.7.4.8), encoded by PSEST_RS00445 or PSEST_RS18555. Rhea 20783; KEGG R00332; MetaNetX MNXR100144.
- dATP + GMP ⇌ dADP + GDP in the cytoplasm. guanylate kinase (GMPdATP) (EC 2.7.4.8), encoded by PSEST_RS00445 or PSEST_RS18555. MetaNetX MNXR69139.
- AMP + dATP ⇌ ADP + dADP in the cytoplasm. adenylate kinase (dATP), encoded by 644801.3.1516_17.peg.
- ATP + dADP ⇌ ADP + dATP in the cytoplasm. Nucleoside-Diphosphate Kinase (ATP:dADP) (EC 2.7.4.6), encoded by PSEST_RS06135. Rhea 27677; KEGG R01137; MetaNetX MNXR101940.
- ATP + dAMP(2-) ⇌ ADP + dADP in the cytoplasm. ATP:AMP Phosphotransferase Ec:2.7.4.11, encoded by PSEST_RS07605. MetaNetX MNXR68634.
- ATP + GDP ⇌ ADP + GTP in the cytoplasm. Nucleoside-Diphosphate Kinase (ATP:GDP) (EC 2.7.4.6), encoded by PSEST_RS06135. Rhea 27689; KEGG R00330; MetaNetX MNXR96119.
- H2O + Guanosine 3,5-bis(diphosphate) → GDP + Diphosphate in the cytoplasm. guanosine-3,5-bis(diphosphate) 3-diphosphatase (EC 3.1.7.2), encoded by PSEST_RS08015 or PSEST_RS18565. MetaNetX MNXR69771.
- ADP + Reduced thioredoxin → dADP + H2O + Oxidized thioredoxin in the cytoplasm. Ribonucleoside-Diphosphate Reductase (ADP) (EC 1.17.4.1), encoded by PSEST_RS13325 or PSEST_RS13320. KEGG R02017; MetaNetX MNXR104060.
- GDP + Reduced thioredoxin → dGDP + H2O + Oxidized thioredoxin in the cytoplasm. Ribonucleoside-Diphosphate Reductase (GDP) (EC 1.17.4.1), encoded by PSEST_RS13325 or PSEST_RS13320. KEGG R02019; MetaNetX MNXR104062.
- Reduced thioredoxin + UDP → dUDP + H2O + Oxidized thioredoxin in the cytoplasm. Ribonucleoside-Diphosphate Reductase (UDP) (EC 1.17.4.1), encoded by PSEST_RS13325 or PSEST_RS13320. KEGG R02018; MetaNetX MNXR104066.
- ATP + Reduced thioredoxin → dATP + H2O + Oxidized thioredoxin in the cytoplasm. ribonucleoside-triphosphate reductase (ATP) (EC 1.17.4.2), encoded by PSEST_RS04115. KEGG R02014; MetaNetX MNXR104070.
- GTP + Reduced thioredoxin → dGTP + H2O + Oxidized thioredoxin in the cytoplasm. ribonucleoside-triphosphate reductase (GTP) (EC 1.17.4.2), encoded by PSEST_RS04115. KEGG R02020; MetaNetX MNXR104073.
- ATP + H+ + sulfate → 5-adenylyl sulfate(2-) + Diphosphate in the cytoplasm. Sulfate Adenylyltransferase (EC 2.7.7.4), encoded by 644801.3.3202_9.peg or 644801.3.3203_10.peg. KEGG R00529; MetaNetX MNXR104240.
- 5-adenylyl sulfate(2-) + ATP → ADP + H+ + Phosphoadenosine phosphosulfate in the cytoplasm. Adenylyl-Sulfate Kinase (EC 2.7.1.25), encoded by 644801.3.3202_9.peg. Rhea 24155; KEGG R00509; MetaNetX MNXR95159.
- dUMP + 5,10-Methylenetetrahydrofolate → 7,8-Dihydrofolate + dTMP in the cytoplasm. Thymidylate Synthase (EC 2.1.1.45), encoded by 644801.3.3754_20.peg. KEGG R02101; MetaNetX MNXR104889.
- ATP + dTMP → ADP + dTDP in the cytoplasm. DTMP Kinase (EC 2.7.4.12, 2.7.4.13, 2.7.4.9), encoded by PSEST_RS08275. Rhea 13520; KEGG R02094; MetaNetX MNXR97804.
- AMP + dTTP ⇌ ADP + dTDP in the cytoplasm. adenylate kinase (dTTP), encoded by 644801.3.1516_17.peg.
- ATP + dTDP ⇌ ADP + dTTP in the cytoplasm. Nucleoside-Diphosphate Kinase (ATP:dTDP) (EC 2.7.4.6), encoded by PSEST_RS06135. Rhea 27685; KEGG R02093; MetaNetX MNXR101937.
- ATP + UMP → ADP + UDP in the cytoplasm. uridylate kinase (UMP) (EC 2.7.4.22), encoded by 644801.3.2772_15.peg.
- Cytidine + ITP(3-) → CMP + H+ + IDP(3-) in the cytoplasm. ITPcytidine 5-phosphotransferase (EC 2.7.4.14), encoded by PSEST_RS09690. MetaNetX MNXR73711.
- ATP + IDP(3-) ⇌ ADP + ITP(3-) in the cytoplasm. Nucleoside-Diphosphate Kinase (ATP:IDP) (EC 2.7.4.6), encoded by PSEST_RS06135. Rhea 30350; KEGG R00722; MetaNetX MNXR101941.

Genes: 644801.3.1516_17.peg, PSEST_RS07605, PSEST_RS03425, PSEST_RS18270, PSEST_RS06475, PSEST_RS09155, PSEST_RS19495, PSEST_RS02350, 644801.3.3202_9.peg, 644801.3.674.peg, PSEST_RS02665, PSEST_RS17835, PSEST_RS19275, PSEST_RS13740, PSEST_RS09690, PSEST_RS03635, PSEST_RS14815, PSEST_RS18555, PSEST_RS00445, PSEST_RS08275, 644801.3.1250_17.peg, PSEST_RS16730, PSEST_RS05900, PSEST_RS05905, 644801.3.1251_19.peg, PSEST_RS06135, 644801.3.1221_16.peg, PSEST_RS08015, PSEST_RS18565, PSEST_RS13325, PSEST_RS13320, PSEST_RS04115, 644801.3.3203_10.peg, 644801.3.3754_20.peg, 644801.3.2772_15.peg